1018_or_mb1_mdr_rdr_dp_mb2_lib_bz_fix (JorgeAEP/JorgeEspejel_MasterThesis): Cysteine Metabolism
Organism: an organism or community that the file does not name
18 reactions and 29 genes.
The model file names no subsystems; reactions are grouped by the subsystem or pathway that their identifiers have in BiGG, VMH, KEGG or MetaCyc, so a group may be only a fragment of its pathway.

1. 3-sulfino-alanine transaminase (irreversible) (3SALATAi), EC 2.6.1.1
   3-Sulfino-L-alanine + 2-Oxoglutarate <-> 3-Sulfinopyruvate + L-Glutamate  (cytosol)
   Genes: ALHEKM_02697

2. Alanyl aminopeptidase (cys-gly) (AMPTASECG), EC 3.4.11.1, 3.4.11.2, 3.4.11.23, 3.4.13.-, 3.4.13.18
   Cys Gly + H2O -> L-Cysteine + Glycine  (cytosol)
   Genes: ALHEKM_01171 or ALHEKM_02455 or ALHEKM_03483 or ALHEKM_03703 or ALHEKM_04111

3. Cysteine Desulfhydrase (CYSDS), EC 4.4.1.1, 4.4.1.28, 4.4.1.8
   L-Cysteine + H2O -> Hydrogen sulfide + Ammonium + Pyruvate  (cytosol)
   Genes: ALHEKM_01238 or ALHEKM_04034 or ALHEKM_05076

4. Cysteine synthase (CYSS), EC 2.5.1.47, 2.5.1.65
   O-Acetyl-L-serine + Hydrogen sulfide -> Acetate + L-Cysteine + H+  (cytosol)
   Genes: ALHEKM_02037 or ALHEKM_02733 or ALHEKM_04453 or ALHEKM_05107 or ALHEKM_05536 or ALHEKM_05536

5. Cysteine desulfurase (CYSDSF)
   L-Cysteine <-> L-Alanine + Sulfur  (cytosol)
   Genes: ALHEKM_04111

6. Cysteine transaminase (CYSTA), EC 2.6.1.1, 2.6.1.3
   2-Oxoglutarate + L-Cysteine -> L-Glutamate + Mercaptopyruvate  (cytosol)
   Genes: ALHEKM_02697 or ALHEKM_05697

7. 3-mercaptopyruvate sulfurtransferase (MCPST), EC 2.8.1.2
   Hydrogen cyanide + Mercaptopyruvate -> H+ + Pyruvate + Thiocyanate  (cytosol)
   Genes: ALHEKM_01232 or ALHEKM_04885

8. ASPA2
   3-Sulfino-L-alanine + 2-Oxoglutarate -> L-Glutamate + 3-Sulfinopyruvate  (cytosol)
   Genes: ALHEKM_05697

9. D-cysteine desulfhydrase (CYSDDS), EC 4.4.1.15
   D-Cysteine + H2O -> Hydrogen sulfide + Ammonium + Pyruvate  (cytosol)
   Genes: ALHEKM_05076

10. Sulfate adenyltransferase (SADT2), EC 2.7.7.4
   ATP + GTP + H2O + Sulfate -> Adenosine 5'-phosphosulfate + GDP + Phosphate + Diphosphate  (cytosol)
   Genes: ALHEKM_03751

11. Adenylyl-sulfate kinase (ADSK), EC 2.7.1.25
   Adenosine 5'-phosphosulfate + ATP -> ADP + H+ + 3'-Phosphoadenylyl sulfate  (cytosol)
   Genes: ALHEKM_03751

12. Phosphoadenylyl-sulfate reductase (thioredoxin) (PAPSR), EC 1.8.4.8
   3'-Phosphoadenylyl sulfate + Reduced thioredoxin -> 2 H+ + Adenosine 3',5'-bisphosphate + Sulfite + Oxidized thioredoxin  (cytosol)
   Genes: ALHEKM_03749 or ALHEKM_03963 or ALHEKM_04456 or ALHEKM_05470 or ALHEKM_06112

13. 3',5'-bisphosphate nucleotidase (BPNT), EC 3.1.3.7, 3.1.3.97
   H2O + Adenosine 3',5'-bisphosphate -> AMP + Phosphate  (cytosol)

14. Sulfite reductase (NADPH2) (SULR), EC 1.8.1.2
   5 H+ + 3 Nicotinamide adenine dinucleotide phosphate - reduced + Sulfite -> 3 H2O + Hydrogen sulfide + 3 Nicotinamide adenine dinucleotide phosphate  (cytosol)
   Genes: ALHEKM_03747 or ALHEKM_06020 or (ALHEKM_03747 and ALHEKM_06328)

15. Phosphoadenylyl-sulfate reductase (glutaredoxin) (PAPSR2), EC 1.8.4.8
   Glutaredoxin (reduced) + 3'-Phosphoadenylyl sulfate -> Glutaredoxin (oxidized) + 2 H+ + Adenosine 3',5'-bisphosphate + Sulfite  (cytosol)
   Genes: ALHEKM_04922

16. Serine O-acetyltransferase (SERAT), EC 2.3.1.30
   Acetyl-CoA + L-Serine <-> O-Acetyl-L-serine + Coenzyme A  (cytosol)
   Genes: ALHEKM_02672 or ALHEKM_06242

17. O-acetyl-L-serine sulfhydrylase (SLCYSS), EC 2.5.1.47
   O-Acetyl-L-serine + Thiosulfate -> Acetate + S-Sulfo-L-cysteine  (cytosol)
   Genes: ALHEKM_02037 or ALHEKM_05536

18. S-sulfo-L-cysteine sulfite lyase (SCYSSL)
   2 Reduced glutathione + S-Sulfo-L-cysteine -> L-Cysteine + Oxidized glutathione + H+ + Sulfite  (cytosol)

Genes: ALHEKM_02697, ALHEKM_03751, ALHEKM_01171, ALHEKM_02455, ALHEKM_03483, ALHEKM_03703, ALHEKM_04111, ALHEKM_05697, ALHEKM_05076, ALHEKM_01238, ALHEKM_04034, ALHEKM_02037, ALHEKM_02733, ALHEKM_04453, ALHEKM_05107, ALHEKM_05536, ALHEKM_01232, ALHEKM_04885, ALHEKM_03749, ALHEKM_03963, ALHEKM_04456, ALHEKM_05470, ALHEKM_06112, ALHEKM_04922, ALHEKM_02672, ALHEKM_06242, ALHEKM_03747, ALHEKM_06020, ALHEKM_06328